Glycolysis and Gluconeogenesis in an organism or community that the file does not name
Subsystem of no_parentheses (marichards/methanococcus), a genome-scale metabolic model of an organism or community that the file does not name. It holds 13 reactions and 12 genes.

1. 2-Phospho-D-glycerate hydro-lyase, EC 4.2.1.11
   2-Phospho-D-glycerate <-> H2O + Phosphoenolpyruvate  (cytoplasm)
   Genes: mmp0396

2. ATP:pyruvate O2-phosphotransferase, EC 2.7.1.40
   ATP + Pyruvate <-> ADP + Phosphoenolpyruvate  (cytoplasm)
   Genes: mmp1605

3. D-Glucose-6-phosphate ketol-isomerase, EC 5.3.1.9
   D-glucose-6-phosphate <-> D-fructose-6-phosphate  (cytoplasm)
   Genes: mmp1295

4. beta-D-Glucose 6-phosphate ketol-isomerase, EC 5.3.1.9
   beta-D-Glucose_6-phosphate <-> D-fructose-6-phosphate  (cytoplasm)
   Genes: mmp1295

5. D-Fructose-1,6-bisphosphate D-glyceraldehyde-3-phosphate-lyase, EC 4.1.2.13
   D-fructose-1_6-bisphosphate <-> Glycerone-phosphate + Glyceraldehyde3-phosphate  (cytoplasm)
   Genes: mmp0293

6. D-glyceraldehyde-3-phosphate:ferredoxin oxidoreductase, EC 1.2.7.6
   H2O + Glyceraldehyde3-phosphate + Oxidizedferredoxin <-> H + 3-Phosphoglycerate + Reducedferredoxin  (cytoplasm)
   Genes: mmp0945

7. 2-Phospho-D-glycerate 2,3-phosphomutase, EC 5.4.2.1, 5.4.2.4
   2-Phospho-D-glycerate <-> 3-Phosphoglycerate  (cytoplasm)
   Genes: mmp0598 or mmp1439 or mmp0112

8. ATP:3-phospho-D-glycerate 1-phosphotransferase, EC 2.7.2.3
   H + ATP + 3-Phosphoglycerate <-> ADP + 1_3-Bisphospho-D-glycerate  (cytoplasm)
   Genes: mmp1532

9. D-Glyceraldehyde-3-phosphate:NADP+ oxidoreductase(phosphorylating), EC 1.2.1.12, 1.2.1.13, 1.2.1.59
   NADPH + 1_3-Bisphospho-D-glycerate -> NADP + Phosphate + Glyceraldehyde3-phosphate  (cytoplasm)
   Genes: mmp0325

10. D-Glyceraldehyde-3-phosphate:NAD+ oxidoreductase(phosphorylating), EC 1.2.1.12, 1.2.1.13, 1.2.1.59
   NADP + Phosphate + Glyceraldehyde3-phosphate <-> NADPH + 1_3-Bisphospho-D-glycerate  (cytoplasm)
   Genes: mmp0325

11. ATP:pyruvate,water phosphotransferase, EC 2.7.9.2
   H2O + ATP + Pyruvate -> H + Phosphate + Phosphoenolpyruvate + AMP  (cytoplasm)
   Genes: mmp1094

12. D-Fructose-1,6-bisphosphate 1-phosphohydrolase, EC 3.1.3.11
   H2O + D-fructose-1_6-bisphosphate -> H + Phosphate + D-fructose-6-phosphate  (cytoplasm)
   Genes: mmp0317

13. alpha-D-Glucose 6-phosphate ketol-isomerase, EC 5.1.3.15, 5.3.1.9
   D-glucose-6-phosphate <-> beta-D-Glucose_6-phosphate  (cytoplasm)
   Genes: mmp1295